Pathway: Degradation of aromatic compounds - Cognatishimia activa
KEGG pathway cact01220
Organism: Cognatishimia activa (Prokaryotes > Bacteria > Alphaproteobacteria > Cognatishimia)
Projected from a reference pathway through KEGG orthologs, so not all of it need apply to this organism.
Only part of this genome's gene assignments is listed here.
Class: Pathway map

[Reactions]
2-Hydroxymuconate semialdehyde => 2-Hydroxymuconate. 2-Hydroxymuconate semialdehyde + NAD+ + H2O <=> 2-Hydroxymuconate + NADH + H+ (R02762, EC 1.2.1.85). Catalysed by aminomuconate-semialdehyde/2-hydroxymuconate-6-semialdehyde dehydrogenase: HZ995_11525.
2-Hydroxy-5-methyl-cis,cis-muconic semialdehyde => 2-Hydroxy-5-methyl-cis,cis-muconate. 2-Hydroxy-5-methyl-cis,cis-muconic semialdehyde + NAD+ + H2O <=> 2-Hydroxy-5-methyl-cis,cis-muconate + NADH + H+ (R05353, EC 1.2.1.85). Catalysed by aminomuconate-semialdehyde/2-hydroxymuconate-6-semialdehyde dehydrogenase: HZ995_11525.
2-Oxo-2,3-dihydrofuran-5-acetate => 3-Oxoadipate. 2-Oxo-2,3-dihydrofuran-5-acetate + H2O <=> 3-Oxoadipate (R02991, EC 3.1.1.24). Catalysed by 3-oxoadipate enol-lactonase: pcaD (HZ995_14550).
3,4-Dihydroxybenzoate => 3-Carboxy-cis,cis-muconate. 3,4-Dihydroxybenzoate + Oxygen <=> 3-Carboxy-cis,cis-muconate (R01631, EC 1.13.11.3). Catalysed by protocatechuate 3,4-dioxygenase, alpha subunit: pcaG (HZ995_14535); protocatechuate 3,4-dioxygenase, beta subunit: pcaH (HZ995_14540).
3-Carboxy-cis,cis-muconate => 2-Carboxy-2,5-dihydro-5-oxofuran-2-acetate. 2-Carboxy-2,5-dihydro-5-oxofuran-2-acetate <=> 3-Carboxy-cis,cis-muconate (R03307, EC 5.5.1.2). Catalysed by 3-carboxy-cis,cis-muconate cycloisomerase: HZ995_14525.
2-Carboxy-2,5-dihydro-5-oxofuran-2-acetate => 2-Oxo-2,3-dihydrofuran-5-acetate. 2-Carboxy-2,5-dihydro-5-oxofuran-2-acetate <=> 2-Oxo-2,3-dihydrofuran-5-acetate + CO2 (R03470, EC 4.1.1.44). Catalysed by 4-carboxymuconolactone decarboxylase: HZ995_01700, HZ995_06900, pcaC (HZ995_14545), HZ995_15525.
4-Hydroxybenzoate => 3,4-Dihydroxybenzoate. 4-Hydroxybenzoate + Oxygen + NADPH + H+ <=> 3,4-Dihydroxybenzoate + NADP+ + H2O (R01298, EC 1.14.13.2). Catalysed by p-hydroxybenzoate 3-monooxygenase: pobA (HZ995_06950).
2-Chloromaleylacetate => 2-Maleylacetate. 2-Chloromaleylacetate + NADH <=> 2-Maleylacetate + NAD+ + Cl- (R05355, EC 1.3.1.32). Catalysed by maleylacetate reductase: HZ995_11440.
2-Bromomaleylacetate => 2-Maleylacetate. 2-Bromomaleylacetate + NADH + H+ <=> 2-Maleylacetate + NAD+ + Bromide (R07781, EC 1.3.1.32). Catalysed by maleylacetate reductase: HZ995_11440.
